One subsystem of Path2Models BMID000000142569, a genome-scale metabolic model of Streptococcus suis A7: 3 reactions and 1 gene.
The model assigns no subsystems; reactions are grouped by the KEGG pathway of their KEGG reaction, so a group may be only a fragment of its pathway. Arrows are two-way because the pipeline did not curate directions.

1. ATP:FMN adenylyltransferase, EC 2.7.7.2
   H(+) + ATP + flavin mononucleotide <-> diphosphate(3-) + FAD  (intracellular)
   Genes: SSUA7_0974
   KEGG R00161

2. ATP:riboflavin 5'-phosphotransferase, EC 2.7.1.26
   H(+) + flavin mononucleotide + ADP <-> riboflavin + ATP  (intracellular)
   Genes: SSUA7_0974
   KEGG R00549

3. CTP:riboflavin 5'-phosphotransferase, EC 2.7.1.161
   H(+) + CDP + flavin mononucleotide <-> riboflavin + CTP(3-)  (intracellular)
   Genes: SSUA7_0974
   KEGG R08574

Subsystem: Riboflavin metabolism